iUL909 (iAMB-RWTH-Aachen/Opol-GSMM): Exchange and demand reactions
Organism: an organism or community that the file does not name
198 reactions.

Boundary reactions, extracellular space, both ways: H2O; H+; potassium.
Boundary reactions, extracellular space, closed by default: Trehalose; L-Asparagine; L-Aspartate; FMN; Riboflavin; Thiamine diphosphate; Thiamine; Phosphatidylcholine, yeast-specific; Average fatty acid; 1-Acyl-sn-glycerol-3-phosphocholine, yeast-specific; episterol ester, yeast-specific; episterol; ergosterol ester, yeast-specific; Ergosterol; fecosterol ester, yeast-specific; fecosterol; lanosterol ester, yeast-specific; Lanosterol; zymosterol ester, yeast-specific; zymosterol; Thiamin monophosphate; Chitin (monomer); Chitosan; Acetate; sn-glycero-3-Phosphocholine; 1,3-beta-D-Glucan; phosphatidyl-1D-myo-inositol, yeast-specific; sn-Glycero-3-phospho-1-inositol; Allantoin; Nitrate; Sulfur; octadecenoate; Glycerol; D-Sorbitol; D-Mannitol; D-Lactate; Methanol; Formate; Pyruvate; 2-Hydroxybutyrate; 2-methylbutyl acetate; 2-Methylbutanal; 2-methyl-1-butanol; 2-methylpropanal; 2-Phenylethanol; 3-Carboxy-3-hydroxy-4-methylpentanoate; 3-Methylbutanal; (S)-3-Methyl-2-oxopentanoate; 4-Aminobenzoate; 5-Aminolevulinate; 8-Amino-7-oxononanoate; 4-Aminobutanoate; Acetaldehyde; ethylacetate; acyl carrier protein; Adenine; Adenosine; L-Malate; 2-Oxoglutarate; D-Alanine; L-Alanine; Allantoate; S-Adenosyl-L-methionine; D-Arabinose; L-Arabinose; L-Arginine; BDOH; Choline; Carnitine; Cytosine; L-Cysteine; Cytidine; Deoxyadenosine; 7,8-Diaminononanoate; Deoxycytidine; Deoxyguanosine; Deoxyinosine; dTTP; Deoxyuridine; Ethanolamine; D-Fructose; Fumarate; D-Glucosamine 6-phosphate; Glycolaldehyde; L-Glutamine; L-Glutamate; Glyoxylate; Glycine; Guanosine; Oxidized glutathione; Reduced glutathione; Guanine; Hexadecanoate; Hexadecenoate; L-Histidine; Hypoxanthine; Isoamyl acetate; Isoamyl alcohol; isobutyl acetate; Isobutyl alcohol; Indole-3-acetaldehyde; L-Isoleucine; Indole-3-ethanol; Inosine; myo-Inositol; L-Leucine; L-Lactate; L-Lysine; Maltose; D-Mannose; Melibiose; L-Methionine; S-Methyl-L-methionine; Nicotinate; NADP; Sodium; N,N-bisformyl-dityrosine; Nicotinamide D-ribonucleotide; Oxaloacetate; octadecanoate; octadecadienoate; Ornithine; Phenylacetaldehyde; Adenosine 3',5'-bisphosphate; Phenethyl acetate; D-Phenylalanine; L-Phenylalanine; (R)-Pantothenate; L-Proline; Putrescine; L-Sorbitol; L-Serine; Sulfite; Spermidine; Spermine; L-Sorbose; Succinate; Sucrose; Taurine; Thymidine; L-Threonine; Thymine; L-Tryptophan; tetradecanoate; L-Tyrosine; Urea; Uridine; L-Valine; Xanthosine; D-Xylose.
Boundary reactions, extracellular space, closed by default: Xylitol; Pectin; D-Galacturonate; Agmatine; L-Prolinylglycine; 5,6-dihydrouracil; Formamide; D-Ribose; Dihydroxyacetone; Amygdalin; Adonitol; Dulcitol; Maltotriose; D-Melezitose; Palatinose; Turanose; 4-Hydroxybutyrate; Deoxyribose; D-Psicose; D-Raffinose; b-D-Allose; Citramalic acid; Oxalomalic acid; L-Arabitol; i-Erythritol; Laminarin; Maltitol.
Boundary reactions, extracellular space, enters the system: D-Glucose; Ammonium; Phosphate; Oxygen; Sulfate; Fe2+; Biotin.
Boundary reactions, extracellular space, leaves the system: CO2; Ethanol; L-Arabinitol; Citrate; D-Galactose; Biomass; Uracil; Xanthine; D-Arabitol; L-rhamnose; Mandelonitrile.